One subsystem of KBase model GCF_000214785.1, a genome-scale metabolic model of Lactobacillus kefiranofaciens subsp. kefiranofaciens: 13 reactions and 7 genes.
The model file names no subsystems; reactions are grouped by the subsystem or pathway that their identifiers have in BiGG, VMH, KEGG or MetaCyc, so a group may be only a fragment of its pathway.

1. Methylthioadenosine methylthioribohydrolase, EC 3.2.2.16, 3.2.2.9
   H2O + 5-Methylthioadenosine <-> Adenine + 5-Methylthio-D-ribose  (cytosol)
   Genes: WANG_RS04520

2. S-Adenosyl-L-homocysteine homocysteinylribohydrolase, EC 3.2.2.9
   H2O + S-Adenosyl-homocysteine <-> Adenine + S-Ribosylhomocysteine  (cytosol)
   Genes: WANG_RS04520

3. O3-acetyl-L-serine:hydrogen-sulfide 2-amino-2-carboxyethyltransferase, EC 2.5.1.47, 2.5.1.65
   H2S + O-Acetyl-L-serine -> Acetate + L-Cysteine  (cytosol)
   Genes: WANG_RS02590

4. Succinyl-CoA:L-homoserine O-succinyltransferase, EC 2.3.1.46
   Succinyl-CoA + L-Homoserine -> CoA + O-Succinyl-L-homoserine  (cytosol)
   Genes: WANG_RS02595

5. Acetyl-CoA:L-homoserine O-acetyltransferase, EC 2.3.1.31
   Acetyl-CoA + L-Homoserine -> CoA + O-Acetyl-L-homoserine  (cytosol)

6. O-acetyl-L-homoserine:hydrogen sulfide S-(3-amino-3-carboxypropyl)transferase, EC 2.5.1.49, 4.2.99.10
   H2S + O-Acetyl-L-homoserine -> Acetate + Homocysteine  (cytosol)

7. S-Adenosyl-L-methionine:L-homocysteine S-methyltransferase, EC 2.1.1.10
   S-Adenosyl-L-methionine + Homocysteine -> S-Adenosyl-homocysteine + L-Methionine + H+  (cytosol)
   Genes: WANG_RS03695

8. S-Adenosyl-L-homocysteine hydrolase, EC 3.3.1.1
   H2O + S-Adenosyl-homocysteine -> Homocysteine + Adenosine  (cytosol)

9. 5-Methyltetrahydropteroyltri-L-glutamate:L-homocysteine S-methyltransferase, EC 2.1.1.14
   Homocysteine + 5-Methyltetrahydropteroyltri-L-glutamate <-> L-Methionine + Tetrahydropteroyltri-L-glutamate  (cytosol)
   Genes: WANG_RS09660

10. ATP:L-methionine S-adenosyltransferase, EC 2.5.1.6
   H2O + ATP + L-Methionine -> Phosphate + PPi + S-Adenosyl-L-methionine + H+  (cytosol)
   Genes: WANG_RS00965

11. L-methionine:oxidized-thioredoxin S-oxidoreductase, EC 1.8.4.13, 1.8.4.14
   H2O + L-Methionine + trdox <-> L-Methionine S-oxide + trdrd  (cytosol)
   Genes: WANG_RS02685

12. 5-Methyltetrahydrofolate:L-homocysteine S-methyltransferase, EC 2.1.1.13
   Homocysteine + 5-Methyltetrahydrofolate -> L-Methionine + Tetrahydrofolate  (cytosol)

13. L-Cysteine hydrogen-sulfide-lyase (deaminating; pyruvate-forming), EC 4.1.99.1, 4.4.1.1, 4.4.1.28
   NH3 + Pyruvate + H+ + H2S -> H2O + L-Cysteine  (cytosol)

Subsystem: Cysteine and methionine metabolism